Nucleotide metabolism - Thermococcus chitonophagus
KEGG pathway tch01232
Organism: Thermococcus chitonophagus (Prokaryotes > Archaea > Methanobacteriota > Thermococcus)
The steps and any description are KEGG's general ones. This genome's genes are matched to them by orthology.
Class: Pathway map

Pyrimidine ribonucleotide biosynthesis, UMP => UDP/UTP,CDP/CTP (module M00052, complete in this genome):
Step 1: UMP <=> UDP. ATP + UMP <=> ADP + UDP (R00158, EC 2.7.4.22). Catalysed by uridylate kinase: CHITON_1669.
Step 2: UDP <=> UTP. ATP + UDP <=> ADP + UTP (R00156, EC 2.7.4.6). Catalysed by nucleoside-diphosphate kinase: CHITON_0691.
Step 3: UTP => CTP. ATP + UTP + Ammonia <=> ADP + Orthophosphate + CTP (R00571, EC 6.3.4.2). Catalysed by CTP synthase: CHITON_2078. Alternatively: ATP + UTP + L-Glutamine + H2O <=> ADP + Orthophosphate + CTP + L-Glutamate (R00573, EC 6.3.4.2). Catalysed by CTP synthase: CHITON_2078.
Step 4: CTP <=> CDP. ATP + CDP <=> ADP + CTP (R00570, EC 2.7.4.6). Catalysed by nucleoside-diphosphate kinase: CHITON_0691.

Adenine ribonucleotide biosynthesis, IMP => ADP,ATP (module M00049, complete in this genome):
Step 1: IMP => N6-(1,2-Dicarboxyethyl)-AMP. GTP + IMP + L-Aspartate <=> GDP + Orthophosphate + N6-(1,2-Dicarboxyethyl)-AMP (R01135, EC 6.3.4.4). Catalysed by adenylosuccinate synthase: CHITON_1312.
Step 2: N6-(1,2-Dicarboxyethyl)-AMP => AMP. N6-(1,2-Dicarboxyethyl)-AMP <=> Fumarate + AMP (R01083, EC 4.3.2.2). Catalysed by adenylosuccinate lyase: CHITON_1080.
Step 3: AMP <=> ADP. ATP + AMP <=> 2 ADP (R00127, EC 2.7.4.3). Catalysed by adenylate kinase: CHITON_1476, CHITON_2039; adenylate kinase: CHITON_1047.
Step 4: ADP <=> ATP. ATP + NDP <=> ADP + Nucleoside triphosphate (R00331, EC 2.7.4.6). Catalysed by nucleoside-diphosphate kinase: CHITON_0691.

Deoxyribonucleotide biosynthesis, ADP/GDP/CDP/UDP => dATP/dGTP/dCTP/dUTP (module M00053, partly present):
Step 1: ADP => dADP. dADP + Thioredoxin disulfide + H2O <=> Thioredoxin + ADP (R02017, EC 1.17.4.1). Catalysed by ribonucleoside-diphosphate reductase alpha chain: CHITON_0534.
Step 2: dADP <=> dATP. ATP + dADP <=> ADP + dATP (R01137, EC 2.7.4.6). Catalysed by nucleoside-diphosphate kinase: CHITON_0691.
Step 3: New starting compound: GDP => dGDP. dGDP + Thioredoxin disulfide + H2O <=> GDP + Thioredoxin (R02019, EC 1.17.4.1). Catalysed by ribonucleoside-diphosphate reductase alpha chain: CHITON_0534.
Step 4: dGDP <=> dGTP. ATP + dGDP <=> ADP + dGTP (R01857, EC 2.7.4.6). Catalysed by nucleoside-diphosphate kinase: CHITON_0691.
Step 5: New starting compound: CDP => dCDP. dCDP + Thioredoxin disulfide + H2O <=> Thioredoxin + CDP (R02024, EC 1.17.4.1). Catalysed by ribonucleoside-diphosphate reductase alpha chain: CHITON_0534.
Step 6: dCDP <=> dCTP. ATP + dCDP <=> ADP + dCTP (R02326, EC 2.7.4.6). Catalysed by nucleoside-diphosphate kinase: CHITON_0691.
Step 7: New starting compound: UDP <=> dUDP. dUDP + Thioredoxin disulfide + H2O <=> Thioredoxin + UDP (R02018, EC 1.17.4.1). Catalysed by ribonucleoside-diphosphate reductase alpha chain: CHITON_0534.
Step 8: dUDP <=> dUTP. ATP + dUDP <=> ADP + dUTP (R02331, EC 2.7.4.6). Catalysed by nucleoside-diphosphate kinase: CHITON_0691.

Guanine ribonucleotide biosynthesis, IMP => GDP,GTP (module M00050, partly present):
Step 1: IMP => Xanthosine 5'-phosphate. IMP + NAD+ + H2O <=> Xanthosine 5'-phosphate + NADH + H+ (R01130, EC 1.1.1.205). Catalysed by IMP dehydrogenase: CHITON_0502.
Step 2: Xanthosine 5'-phosphate => GMP. ATP + Xanthosine 5'-phosphate + Ammonia <=> AMP + Diphosphate + GMP (R01230, EC 6.3.5.2). Catalysed by GMP synthase (glutamine-hydrolysing): CHITON_1567, CHITON_1571. Alternatively: ATP + Xanthosine 5'-phosphate + L-Glutamine + H2O <=> AMP + Diphosphate + GMP + L-Glutamate (R01231, EC 6.3.5.2). Catalysed by GMP synthase (glutamine-hydrolysing): CHITON_1567, CHITON_1571.
Step 3: GMP <=> GDP. Reaction R00332. No gene is listed for this step.
Step 4: GDP <=> GTP. ATP + GDP <=> ADP + GTP (R00330, EC 2.7.4.6). Catalysed by nucleoside-diphosphate kinase: CHITON_0691.

Further reactions:
* dTMP => dTDP. ATP + dTMP <=> ADP + dTDP (R02094, EC 2.7.4.9). Catalysed by dTMP kinase: CHITON_1932.
* dTDP <=> dTTP. ATP + dTDP <=> ADP + dTTP (R02093, EC 2.7.4.6). Catalysed by nucleoside-diphosphate kinase: CHITON_0691.
* Guanosine <=> Guanine. Guanosine + Orthophosphate <=> Guanine + alpha-D-Ribose 1-phosphate (R02147, EC 2.4.2.15). Catalysed by guanosine phosphorylase: CHITON_0993.
* AMP => Adenine. AMP + Orthophosphate <=> Adenine + D-Ribose 1,5-bisphosphate (R10836, EC 2.4.2.57). Catalysed by AMP phosphorylase: CHITON_1834.
* Uracil => UMP. UMP + Diphosphate <=> Uracil + 5-Phospho-alpha-D-ribose 1-diphosphate (R00966, EC 2.4.2.9). Catalysed by uracil phosphoribosyltransferase: CHITON_1550.
* UMP => Uracil. UMP + Orthophosphate <=> Uracil + D-Ribose 1,5-bisphosphate (R10838, EC 2.4.2.57). Catalysed by AMP phosphorylase: CHITON_1834.
* CMP <=> CDP. ATP + CMP <=> ADP + CDP (R00512, EC 2.7.4.25). Catalysed by CMP/dCMP kinase: CHITON_1502.
* CMP => Cytosine. CMP + Orthophosphate <=> Cytosine + D-Ribose 1,5-bisphosphate (R10837, EC 2.4.2.57). Catalysed by AMP phosphorylase: CHITON_1834.
* dCMP => dUMP. dCMP + H2O <=> dUMP + Ammonia (R01663, EC 3.5.4.12). Catalysed by dCMP deaminase: CHITON_1825.
* dUMP => dUDP. ATP + dUMP <=> ADP + dUDP (R02098, EC 2.7.4.9). Catalysed by dTMP kinase: CHITON_1932.
* dCMP <=> dCDP. ATP + dCMP <=> ADP + dCDP (R01665, EC 2.7.4.25). Catalysed by CMP/dCMP kinase: CHITON_1502.
* dCTP => dUTP. dCTP + H2O <=> dUTP + Ammonia (R02325, EC 3.5.4.13). Catalysed by dCTP deaminase: CHITON_0067.
* dTTP => dTMP. dTTP + H2O <=> dTMP + Diphosphate (R11323, EC 3.6.1.-). Catalysed by nucleoside triphosphate pyrophosphatase: CHITON_0437.
* ATP => ADP. ATP + H2O <=> ADP + Orthophosphate (R00086, EC 3.6.1.15). Catalysed by nucleoside-triphosphatase: CHITON_1205.
* ATP => dATP. ATP + Formate <=> dATP + CO2 + H2O (R11634, EC 1.1.98.6). Catalysed by ribonucleoside-triphosphate reductase (formate): CHITON_0096.
* GTP => dGTP. GTP + Formate <=> dGTP + CO2 + H2O (R11633, EC 1.1.98.6). Catalysed by ribonucleoside-triphosphate reductase (formate): CHITON_0096.
* UTP => UMP. UTP + H2O <=> UMP + Diphosphate (R00662, EC 3.6.1.-). Catalysed by nucleoside triphosphate pyrophosphatase: CHITON_0437.
* UTP => dUTP. UTP + Formate <=> dUTP + CO2 + H2O (R11635, EC 1.1.98.6). Catalysed by ribonucleoside-triphosphate reductase (formate): CHITON_0096.
* CTP => CMP. CTP + H2O <=> CMP + Diphosphate (R00515, EC 3.6.1.-). Catalysed by nucleoside triphosphate pyrophosphatase: CHITON_0437.
* CTP => dCTP. CTP + Formate <=> dCTP + CO2 + H2O (R11636, EC 1.1.98.6). Catalysed by ribonucleoside-triphosphate reductase (formate): CHITON_0096.
* XTP => Xanthosine 5'-phosphate. XTP + H2O <=> Xanthosine 5'-phosphate + Diphosphate (R02720, EC 3.6.1.66). Catalysed by XTP/dITP diphosphohydrolase: CHITON_0460.
* dIDP <=> dITP. ATP + dIDP <=> ADP + dITP (R03530, EC 2.7.4.6). Catalysed by nucleoside-diphosphate kinase: CHITON_0691.
* dITP => 2'-Deoxyinosine 5'-phosphate. dITP + H2O <=> 2'-Deoxyinosine 5'-phosphate + Diphosphate (R03531, EC 3.6.1.66). Catalysed by XTP/dITP diphosphohydrolase: CHITON_0460.
* IDP <=> ITP. ATP + IDP <=> ADP + ITP (R00722, EC 2.7.4.6). Catalysed by nucleoside-diphosphate kinase: CHITON_0691.
* dAMP <=> dADP. ATP + dAMP <=> ADP + dADP (R01547, EC 2.7.4.3). Catalysed by adenylate kinase: CHITON_1476, CHITON_2039; adenylate kinase: CHITON_1047.

Modules complete in this genome:
* Adenine ribonucleotide biosynthesis, IMP => ADP,ATP (M00049)
* Pyrimidine ribonucleotide biosynthesis, UMP => UDP/UTP,CDP/CTP (M00052)
